urea cycle in an organism or community that the file does not name
Subsystem of BPE_RA10 (Devlin-Moyer/macaw), a genome-scale metabolic model of an organism or community that the file does not name. It holds 3 reactions and 3 genes.

- L-arginino-succinate <=> L-arginine + fumarate in the system. argininosuccinate lyase;argininosuccinase (EC 4.3.2.1), encoded by BP2702.
- L-arginine + H2O <=> L-ornithine + urea in the system. arginase (EC 3.5.3.1), encoded by BP0538.
- carbamoyl phosphate + L-ornithine <=> L-citrulline + H+ + phosphate in the system. ornithine carbamoyltransferase;ornithine carbamoyltransferase, catabolic;L-ornithine carbamoyltransferase (EC 2.1.3.3), encoded by BP3538.

Genes: BP0538, BP2702, BP3538